YH_bin_16_pep (JianfengLiu1/Biohydrogen_GEMs_iMeta): Transport, Outer Membrane
Organism: an organism or community that the file does not name
17 reactions.
The model file names no subsystems; reactions are grouped by the subsystem or pathway that their identifiers have in BiGG, VMH, KEGG or MetaCyc, so a group may be only a fragment of its pathway.

1. Adenosine transport via diffusion (extracellular to periplasm) (ADNtex)
   Adenosine [extracellular space] ⇌ Adenosine [periplasm]

2. L Alaninylhistidine transport via diffusion  extracellular to periplasm (ALAHIStex)
   L alaninylhistidine [extracellular space] ⇌ L alaninylhistidine [periplasm]

3. L Alaninylleucine transport via diffusion  extracellular to periplasm (ALALEUtex)
   L alaninylleucine [extracellular space] ⇌ L alaninylleucine [periplasm]

4. L Alaninylthreonine transport via diffusion  extracellular to periplasm (ALATHRtex)
   L alaninylthreonine [extracellular space] ⇌ L alaninylthreonine [periplasm]

5. L Alaninyltryptophan transport via diffusion  extracellular to periplasm (ALATRPtex)
   L alaninyltryptophan [extracellular space] ⇌ L alaninyltryptophan [periplasm]

6. Arsenate transporter (extracellular to periplasm) (ASO4tex)
   Arsenate [extracellular space] ⇌ Arsenate [periplasm]

7. Co transport via diffusion (extracellular to periplasm) (COt_1)
   Carbon monoxide [extracellular space] ⇌ Carbon monoxide [periplasm]
   Genes: none (spontaneous)

8. FAD transport, outer membrane (FADtex)
   Flavin adenine dinucleotide oxidized [periplasm] ⇌ Flavin adenine dinucleotide oxidized [extracellular space]

9. L Glycinylglutamine transport via diffusion  extracellular to periplasm (GLYGLNtex)
   L glycinylglutamine [extracellular space] ⇌ L glycinylglutamine [periplasm]

10. L Histidinylglycine transport via diffusion  extracellular to periplasm (GLYGLUtex)
   L glycinylglutamate [extracellular space] ⇌ L glycinylglutamate [periplasm]

11. L Glycinylglycine transport via diffusion  extracellular to periplasm (GLYGLYtex)
   Glycylglycine [extracellular space] ⇌ Glycylglycine [periplasm]

12. L Glycinylmethionine transport via diffusion  extracellular to periplasm (GLYMETtex)
   L Glycinylmethionine [extracellular space] ⇌ L Glycinylmethionine [periplasm]

13. L GlyPhe transport via diffusion  extracellular to periplasm (GLYPHEtex)
   Glycylphenylalanine [extracellular space] ⇌ Glycylphenylalanine [periplasm]

14. L Glycinylserine transport via diffusion  extracellular to periplasm (GLYSERtex)
   L glycinylserine [extracellular space] ⇌ L glycinylserine [periplasm]

15. L Histidinylglycine transport via diffusion  extracellular to periplasm (HISGLYtex)
   L histidinylglycine [extracellular space] ⇌ L histidinylglycine [periplasm]

16. L Histidinylhistidine transport via diffusion  extracellular to periplasm (HISHIStex)
   L histidinylhistidine [extracellular space] ⇌ L histidinylhistidine [periplasm]

17. Leucylleucine transport via diffusion  extracellular to periplasm (LEULEUtex)
   Leucylleucine [extracellular space] ⇌ Leucylleucine [periplasm]